One subsystem of bin36.mdl (vicru93/Community-scale-metabolic-modelling-in-AD), a genome-scale metabolic model of an organism or community that the file does not name: 3 reactions and 4 genes.
The model file names no subsystems; reactions are grouped by the subsystem or pathway that their identifiers have in BiGG, VMH, KEGG or MetaCyc, so a group may be only a fragment of its pathway.

- 2 Geranylgeranyl diphosphate -> PPi + H+ + Prephytoene diphosphate in the cytosol. Geranylgeranyl-diphosphate:geranylgeranyl-diphosphate geranylgeranyltransferase (EC 2.5.1.32, 2.5.1.99), encoded by bin36.fa_assembly.RAST.CDS.258 and bin36.fa_assembly.RAST.CDS.1442_mRNA and bin36.fa_assembly.RAST.CDS.258_mRNA and bin36.fa_assembly.RAST.CDS.1442.
- Prephytoene diphosphate -> PPi + H+ + 15-cis-Phytoene in the cytosol. prephytoene diphosphate:geranylgeranyl-diphosphate geranylgeranyltransferase (EC 2.5.1.32), encoded by bin36.fa_assembly.RAST.CDS.258 and bin36.fa_assembly.RAST.CDS.1442_mRNA and bin36.fa_assembly.RAST.CDS.258_mRNA and bin36.fa_assembly.RAST.CDS.1442.
- Prephytoene diphosphate -> PPi + H+ + Phytoene in the cytosol. prephytoene diphosphate:geranylgeranyl-diphosphate geranylgeranyltransferase (EC 2.5.1.32), encoded by bin36.fa_assembly.RAST.CDS.258 and bin36.fa_assembly.RAST.CDS.1442_mRNA and bin36.fa_assembly.RAST.CDS.258_mRNA and bin36.fa_assembly.RAST.CDS.1442.

Genes: bin36.fa_assembly.RAST.CDS.258, bin36.fa_assembly.RAST.CDS.1442_mRNA, bin36.fa_assembly.RAST.CDS.258_mRNA, bin36.fa_assembly.RAST.CDS.1442

Subsystem: Carotenoid biosynthesis